SRR9205809.asm1 (Gibbons-Lab/2021_microbiome_course_data): Anaplerotic Reactions
Organism: an organism or community that the file does not name
5 reactions and 5 genes.
The model file names no subsystems; reactions are grouped by the subsystem or pathway that their identifiers have in BiGG, VMH, KEGG or MetaCyc, so a group may be only a fragment of its pathway.

- L-Malate + Nicotinamide adenine dinucleotide → CO2 + Nicotinamide adenine dinucleotide - reduced + Pyruvate in the cytosol. Malic enzyme (NAD) (EC 1.1.1.38, 1.1.1.39), encoded by k141_66_89.
- L-Malate + Nicotinamide adenine dinucleotide phosphate → CO2 + Nicotinamide adenine dinucleotide phosphate - reduced + Pyruvate in the cytosol. Malic enzyme (NADP) (EC 1.1.1.40), encoded by k141_66_89.
- H2O + Diphosphate → H+ + 2 Phosphate in the cytosol. Inorganic diphosphatase (EC 3.6.1.1), encoded by k141_27_46 or k141_30_163 or k141_65_162.
- H2O + Inorganic triphosphate → H+ + Phosphate + Diphosphate in the cytosol. Inorganic triphosphatase (EC 3.6.1.25), encoded by k141_65_162.
- ATP + Oxaloacetate → ADP + CO2 + Phosphoenolpyruvate in the cytosol. Phosphoenolpyruvate carboxykinase (EC 4.1.1.49), encoded by k141_48_461.